lane122s000522_shovill (franciscozorrilla/soil_auxo): Pentose phosphate pathway
Organism: an organism or community that the file does not name
9 reactions and 10 genes.
The model file names no subsystems; reactions are grouped by the subsystem or pathway that their identifiers have in BiGG, VMH, KEGG or MetaCyc, so a group may be only a fragment of its pathway.

- D-Glucose 6-phosphate + NADP+ ⇌ 6-phospho-D-glucono-1,5-lactone + H+ + NADPH in the cytosol. Glucose 6-phosphate dehydrogenase (EC 1.1.1.363, 1.1.1.49), encoded by contig00005_309. Rhea 15841, 15842; KEGG R00835; MetaNetX MNXR99907.
- 6-phospho-D-glucono-1,5-lactone + H2O → 6-Phospho-D-gluconate + H+ in the cytosol. 6-phosphogluconolactonase (EC 3.1.1.31), encoded by contig00005_313. Rhea 12556, 12557; KEGG R02035; MetaNetX MNXR102539.
- 6-Phospho-D-gluconate + NADP+ → CO2 + NADPH + D-Ribulose 5-phosphate in the cytosol. Phosphogluconate dehydrogenase (EC 1.1.1.351, 1.1.1.44), encoded by contig00011_92. Rhea 10116, 10117; KEGG R01528; MetaNetX MNXR100389.
- D-Ribulose 5-phosphate ⇌ D-Xylulose 5-phosphate in the cytosol. Ribulose 5-phosphate 3-epimerase (EC 5.1.3.1), encoded by contig00001_753. Rhea 13677, 13678; KEGG R01529; MetaNetX MNXR104083.
- Alpha-D-Ribose 5-phosphate + D-Xylulose 5-phosphate ⇌ Glyceraldehyde 3-phosphate + Sedoheptulose 7-phosphate in the cytosol. Transketolase (EC 2.2.1.1), encoded by contig00005_46. MetaNetX MNXR104868.
- Glyceraldehyde 3-phosphate + Sedoheptulose 7-phosphate ⇌ D-Erythrose 4-phosphate + D-Fructose 6-phosphate in the cytosol. Transaldolase (EC 2.2.1.2), encoded by contig00005_311 or contig00007_154. Rhea 17053, 17054; KEGG R01827; MetaNetX MNXR104715.
- D-Erythrose 4-phosphate + D-Xylulose 5-phosphate ⇌ D-Fructose 6-phosphate + Glyceraldehyde 3-phosphate in the cytosol. Transketolase (EC 2.2.1.1), encoded by contig00005_46. Rhea 27626, 27627; KEGG R01830; MetaNetX MNXR104869.
- Alpha-D-Ribose 5-phosphate ⇌ D-Ribulose 5-phosphate in the cytosol. Ribose-5-phosphate isomerase (EC 5.3.1.6), encoded by contig00002_463 or contig00009_160. MetaNetX MNXR104084.
- D-Glucose 6-phosphate ⇌ Beta D glucose 6 phosphate in the cytosol. Glucose 6 phosphate isomerase (EC 5.1.3.15, 5.3.1.9), encoded by contig00008_4. MetaNetX MNXR99909.